Organism: Rattus norvegicus
Category: Metabolite Pathway / Metabolic
Propagated by homology from SMP0016128

Description:
A triglyceride (TG, triacylglycerol, TAG, or triacylglyceride) is an ester derived from glycerol and three fatty acids. Triglycerides are the main constituents of body fat in humans and other animals, as well as vegetable fat. They are also present in the blood to enable the bidirectional transference of adipose fat and blood glucose from the liver, and are a major component of human skin oils (Wikipedia). De novo biosynthesis of triglycerides is also known as the phosphatidic acid pathway, and it is mainly associated with the liver and adipose tissue. All membrane-localized enzymes are coloured dark green in the image. First, dihydroxyacetone phosphate (or glycerone phosphate) from glycolysis is used by the cytosolic enzyme glycerol-3-phosphate dehydrogenase [NAD(+)] to synthesize sn-glycerol 3-phosphate. Second, the mitochondrial outer membrane enzyme glycerol-3-phosphate acyltransferase esterifies an acyl-group to the sn-1 position of sn-glycerol 3-phosphate to form 1-acyl-sn-glycerol 3-phosphate (lysophosphatidic acid or LPA). The next three steps are localized to the endoplasmic reticulum membrane. The enzyme 1-acyl-sn-glycerol-3-phosphate acyltransferase converts LPA into phosphatidic acid (1,2-diacyl-sn-glycerol 3-phosphate) by esterifying an acyl-group to the sn-2 position of the glycerol backbone. Next, magnesium-dependent phosphatidate phosphatase catalyzes the conversion of phosphatidic acid into diacylglycerol. Last, the enzyme diacylglycerol O-acyltransferase synthesizes triacylglycerol from diacylglycerol and a fatty acyl-CoA.

Proteins:
Glycerol-3-phosphate dehydrogenase [NAD(+)] (Gpd1l, D3ZAP9); Glycerol-3-phosphate acyltransferase 2, mitochondrial (Gpat2, D3ZI76); 1-acylglycerol-3-phosphate O-acyltransferase 1; Lipin 2; Diacylglycerol O-acyltransferase 1 (Dgat1, Q9ERM3)

Metabolites:
Arachidonyl-CoA; Clupanodonoyl-CoA; Coenzyme A; DG(18:3(9Z,12Z,15Z)/20:4(5Z,8Z,11Z,14Z)/0:0); Dihydroxyacetone phosphate; Glycerol 3-phosphate; Hydrogen Ion; LPA(18:3(9Z,12Z,15Z)/0:0); NAD; NADH; PA(18:3(9Z,12Z,15Z)/20:4(5Z,8Z,11Z,14Z)); Phosphate; TG(18:3(9Z,12Z,15Z)/20:4(5Z,8Z,11Z,14Z)/22:5(7Z,10Z,13Z,16Z,19Z))[iso6]; Water; alpha-Linolenoyl-CoA

Steps:
1. NADH + Dihydroxyacetone phosphate + Hydrogen Ion => NAD + Glycerol 3-phosphate; catalyst: Glycerol-3-phosphate dehydrogenase [NAD(+)], cytoplasmic (Gpd1l)
2. alpha-Linolenoyl-CoA + Glycerol 3-phosphate => Coenzyme A + LPA(18:3(9Z,12Z,15Z)/0:0); catalyst: Glycerol-3-phosphate acyltransferase 2, mitochondrial (Gpat2)
3. Transport: LPA(18:3(9Z,12Z,15Z)/0:0) [Mitochondrial Outer Membrane] => LPA(18:3(9Z,12Z,15Z)/0:0) [Endoplasmic Reticulum Membrane]
4. Arachidonyl-CoA + LPA(18:3(9Z,12Z,15Z)/0:0) => Coenzyme A + PA(18:3(9Z,12Z,15Z)/20:4(5Z,8Z,11Z,14Z)); catalyst: 1-acylglycerol-3-phosphate O-acyltransferase 1
5. Water + PA(18:3(9Z,12Z,15Z)/20:4(5Z,8Z,11Z,14Z)) => DG(18:3(9Z,12Z,15Z)/20:4(5Z,8Z,11Z,14Z)/0:0) + Phosphate; catalyst: Lipin 2
6. DG(18:3(9Z,12Z,15Z)/20:4(5Z,8Z,11Z,14Z)/0:0) + Clupanodonoyl-CoA => TG(18:3(9Z,12Z,15Z)/20:4(5Z,8Z,11Z,14Z)/22:5(7Z,10Z,13Z,16Z,19Z))[iso6] + Coenzyme A; catalyst: Diacylglycerol O-acyltransferase (Dgat1)

Linked pathways:
Glycolysis via Dihydroxyacetone phosphate

References:
PMID 15057822, PMID 22673903

Pathway: De Novo Triacylglycerol Biosynthesis TG(18:3(9Z,12Z,15Z)/20:4(5Z,8Z,11Z,14Z)/22:5(7Z,10Z,13Z,16Z,19Z)) (SMP0091215, PW092235)